Phototransduction - fly - Pteropus vampyrus (Indian flying fox)
KEGG pathway pgig04745
Organism: Pteropus vampyrus (Indian flying fox) (Eukaryotes > Animals > Mammals > Chiroptera)
Projected from a reference pathway through KEGG orthologs, so not all of it need apply to this organism.
Class: Organismal Systems > Sensory system

Phototransduction is the process that converts the signal of light (photons) into a change of membrane potential in photoreceptor cells. Drosophila visual signaling is initiated with the activation of rhodopsin by light. Rhodopsin is composed of a protein, opsin, covalently linked to a chromophore, 3-hydroxy-11-cis-retinal. Upon absorption of a light photon the chromophore is isomerized from the 11-cis to the all-trans configuration which induces a structural change that activates the opsin. This photoconversion activates heterotrimeric Gq protein via GTP-GDP exchange, releasing the G(alpha)q subunit. G(alpha)q activates PLC, generating InsP3 and DAG from PIP2. DAG may further release polyunsaturated fatty acids (PUFAs) via action of DAG lipase. This reaction leads to the opening of cation-selective channels (trp and trpl genes) and causes the depolarization of the photoreceptor cells. The transduction proteins rhodopsin, G(alpha)q, PLC, PKC, TRP, and TRPL are coordinated by a polymer of INAD scaffold proteins.

Interactions and regulation (reference wiring, genes placed by orthology):
CALML4 group (CALML4, CALM3, CALM1, CALM2, 120608993 [CALM]) binds MYO3B/MYO3A.
MYO3B/MYO3A binds ACTG1/ACTB.
GNAQ activates PLCB2 group (PLCB2, PLCB3, PLCB4, PLCB1).
PLCB2 group activates Diacylglycerol and D-myo-Inositol 1,4,5-trisphosphate.
Diacylglycerol activates PRKCA.
PRKCA activates TRPC4 by phosphorylation.
D-myo-Inositol 1,4,5-trisphosphate activates ITPR1.
Arachidonate activates TRPC4.
Calcium cation activates PRKCA.
Calcium cation binds CALML4 group.
Calcium cation acts indirectly on TRPC4.

Genes:
GRK2 (120584771): beta-adrenergic receptor kinase 1 isoform X1 [K00910; EC 2.7.11.15]
GRK3 (120601990): beta-adrenergic receptor kinase 2 isoform X1 [K00910; EC 2.7.11.15]
CALML4 (120604475): calmodulin-like protein 4 isoform X1 [K02183]
120608993: calmodulin-alpha-like isoform X1 [K02183]
CALM3 (120617886): calmodulin-3 [K02183]
CALM1 (120619605): calmodulin-1 [K02183]
CALM2 (120621675): calmodulin-2 isoform X1 [K02183]
PRKCA (120600384): protein kinase C alpha type [K02677; EC 2.7.11.13]
CAMK2A (120581548): calcium/calmodulin-dependent protein kinase type II subunit alpha [K04515; EC 2.7.11.17]
CAMK2D (120589350): calcium/calmodulin-dependent protein kinase type II subunit delta [K04515; EC 2.7.11.17]
CAMK2B (120589558): calcium/calmodulin-dependent protein kinase type II subunit beta isoform X1 [K04515; EC 2.7.11.17]
CAMK2G (120609540): calcium/calmodulin-dependent protein kinase type II subunit gamma isoform X1 [K04515; EC 2.7.11.17]
GNAQ (120588271): guanine nucleotide-binding protein G(q) subunit alpha [K04634]
ITPR1 (120582429): inositol 1,4,5-trisphosphate receptor type 1 isoform X1 [K04958]
TRPC4 (120610599): short transient receptor potential channel 4 isoform X1 [K04967]
ACTG1 (120599974): actin, cytoplasmic 2 [K05692]
ACTB (120615525): actin, cytoplasmic 1 [K05692]
PLCB2 (120587190): 1-phosphatidylinositol 4,5-bisphosphate phosphodiesterase beta-2 [K05858; EC 3.1.4.11]
PLCB3 (120600630): 1-phosphatidylinositol 4,5-bisphosphate phosphodiesterase beta-3 [K05858; EC 3.1.4.11]
PLCB4 (120611916): 1-phosphatidylinositol 4,5-bisphosphate phosphodiesterase beta-4 [K05858; EC 3.1.4.11]
PLCB1 (120611973): LOW QUALITY PROTEIN: 1-phosphatidylinositol 4,5-bisphosphate phosphodiesterase beta-1 [K05858; EC 3.1.4.11]
MYO3B (120597128): myosin-IIIb [K08834; EC 2.7.11.1]
MYO3A (120614685): myosin-IIIa isoform X1 [K08834; EC 2.7.11.1]
DAGLA (120600607): sn1-specific diacylglycerol lipase [K13806; EC 3.1.1.116]
DAGLB (120616479): sn1-specific diacylglycerol lipase [K13806; EC 3.1.1.116]
PPEF2 (120588220): serine/threonine-protein phosphatase with EF-hands 2 [K13807; EC 3.1.3.16]
PPEF1 (120594255): serine/threonine-protein phosphatase with EF-hands 1 [K13807; EC 3.1.3.16]
